Methylobacillus flagellatus KT (ModelSEED/ProjectNotebooks): Cysteine and methionine metabolism
Organism: Methylobacillus flagellatus KT
12 reactions and 13 genes.
The model file names no subsystems; reactions are grouped by the subsystem or pathway that their identifiers have in BiGG, VMH, KEGG or MetaCyc, so a group may be only a fragment of its pathway.

reaction | equation | compartment | EC | gene rule | PMID
rxn00141: S-Adenosyl-L-homocysteine hydrolase | S-Adenosyl-homocysteine + H2O <=> Adenosine + Homocysteine | cytosol | 3.3.1.1 | peg_197 | -
rxn06078: O-Acetyl-L-homoserine acetate-lyase (adding methanethiol) | O-Acetyl-L-homoserine + trdrd + H2S2O3 <=> Acetate + trdox + Sulfite + Homocysteine | cytosol | - | peg_1715 | -
rxn03052: 5-Methyltetrahydropteroyltri-L-glutamate:L-homocysteine | 5-Methyltetrahydropteroyltri-L-glutamate + Homocysteine <=> Tetrahydropteroyltri-L-glutamate + L-Methionine | cytosol | 2.1.1.14 | peg_2602 | -
rxn06077: L-methionine:oxidized-thioredoxin S-oxidoreductase | trdox + L-Methionine + H2O <=> L-Methionine S-oxide + trdrd | cytosol | 1.8.4.13, 1.8.4.14 | peg_2802 | -
rxn00126: ATP:L-methione S-adenosyltransferase | ATP + L-Methionine + H2O => Phosphate + PPi + S-Adenosyl-L-methionine | cytosol | 2.5.1.6 | peg_198 | -
rxn00693: 5-Methyltetrahydrofolate:L-homocysteine S-methyltransferase | 5-Methyltetrahydrofolate + Homocysteine <=> L-Methionine + Tetrahydrofolate | cytosol | 2.1.1.13 | peg_2537 | -
rxn01022: 5'-Methylthioadenosine:orthophosphate | Phosphate + H+ + 5-Methylthioadenosine <=> Adenine + methylthioribose-1-phosphate | cytosol | 2.4.2.28 | peg_1489 | -
rxn03057: 5-Methylthio-5-deoxy-D-ribose-1-phosphate ketol-isomerase | methylthioribose-1-phosphate <=> methylthioribulose-1-phosphate | cytosol | 5.3.1.23 | peg_1941 | -
rxn00423: serine O-acetyltransferase | L-Serine + Acetyl-CoA => CoA + O-Acetyl-L-serine | cytosol | 2.3.1.30 | peg_815 or peg_618 | -
rxn00649: O3-Acetyl-L-serine acetate-lyase (adding hydrogen sulfide) | O-Acetyl-L-serine + H2S => Acetate + L-Cysteine + H+ | cytosol | 2.5.1.47, 2.5.1.65 | peg_1890 | -
rxn01303: Acetyl-CoA:L-homoserine O-acetyltransferase | L-Homoserine + Acetyl-CoA => CoA + O-Acetyl-L-homoserine | cytosol | 2.3.1.31 | peg_2593 or peg_2508 | -
rxn00952: O-Acetyl-L-homoserine acetate-lyase (adding methanethiol) | O-Acetyl-L-homoserine + H2S => Acetate + Homocysteine + H+ | cytosol | 2.5.1.49, 4.2.99.10 | peg_1715 | -